Polyketide sugar unit biosynthesis in Bacteroidales bacterium H10 (metagenomic species pangenome msp_0517)
Subsystem of Gut microbiome atlas model msp_0517, a genome-scale metabolic model of Bacteroidales bacterium H10 (metagenomic species pangenome msp_0517). It holds 3 reactions.
The model file names no subsystems; reactions are grouped by the subsystem or pathway that their identifiers have in BiGG, VMH, KEGG or MetaCyc, so a group may be only a fragment of its pathway.

1. dTDP-4-amino-4,6-dideoxy-D-glucose:2-oxoglutarate aminotransferase, EC 2.6.1.33
   2-Oxoglutarate + dTDP-4-amino-4,6-dideoxy-D-glucose -> L-Glutamate + dTDP-4-oxo-6-deoxy-D-glucose  (cytosol)

2. rxn04285, EC 2.6.1.89
   2-Oxoglutarate + dTDP-3-amino-3,6-dideoxy-D-glucose -> L-Glutamate + dTDP-3-oxo-6-deoxy-D-glucose  (cytosol)

3. rxn04288, EC 2.6.1.-
   2-Oxoglutarate + dTDP-3-amino-3,4,6-trideoxy-D-glucose -> L-Glutamate + dTDP-3-oxo-4,6-dideoxy-D-glucose  (cytosol)